One subsystem of blankName (SysBioChalmers/Yarrowia_Multifactor), a genome-scale metabolic model of Yarrowia lipolytica CLIB122: 68 reactions and 28 genes.

1. PC phospholipase B
   H2O [cell envelope] + phosphatidylcholine [cell envelope] + 0.00978312 prot_Q6C5Q6 [cytoplasm] => 1-acylglycerophosphocholine [cell envelope] + fatty acid [cell envelope] + H+_p+1 [cell envelope]
   Genes: YALI0E16060g

2. LPC phospholipase B
   H2O [cell envelope] + 1-acylglycerophosphocholine [cell envelope] + 0.00978312 prot_Q6C5Q6 [cytoplasm] => sn-glycero-3-phosphocholine [cell envelope] + fatty acid [cell envelope] + H+_p+1 [cell envelope]
   Genes: YALI0E16060g

3. LPC phospholipase B
   H2O [cell envelope] + 1-acylglycerophosphocholine [cell envelope] + 0.00884121 prot_Q6C9U9 [cytoplasm] => sn-glycero-3-phosphocholine [cell envelope] + fatty acid [cell envelope] + H+_p+1 [cell envelope]
   Genes: YALI0D08206g

4. LPC phospholipase B
   H2O [cell envelope] + 1-acylglycerophosphocholine [cell envelope] + 0.00857286 prot_B5FVA8 [cytoplasm] => sn-glycero-3-phosphocholine [cell envelope] + fatty acid [cell envelope] + H+_p+1 [cell envelope]
   Genes: YALI0B01771g

5. LPC phospholipase B
   H2O [cell envelope] + 1-acylglycerophosphocholine [cell envelope] + 0.00863066 prot_Q6C4Z3 [cytoplasm] => sn-glycero-3-phosphocholine [cell envelope] + fatty acid [cell envelope] + H+_p+1 [cell envelope]
   Genes: YALI0E22462g

6. PC phospholipase B
   H2O [cell envelope] + phosphatidylcholine [cell envelope] + 0.00884121 prot_Q6C9U9 [cytoplasm] => 1-acylglycerophosphocholine [cell envelope] + fatty acid [cell envelope] + H+_p+1 [cell envelope]
   Genes: YALI0D08206g

7. PC phospholipase B
   H2O [cell envelope] + phosphatidylcholine [cell envelope] + 0.00857286 prot_B5FVA8 [cytoplasm] => 1-acylglycerophosphocholine [cell envelope] + fatty acid [cell envelope] + H+_p+1 [cell envelope]
   Genes: YALI0B01771g

8. PC phospholipase B
   H2O [cell envelope] + phosphatidylcholine [cell envelope] + 0.00863066 prot_Q6C4Z3 [cytoplasm] => 1-acylglycerophosphocholine [cell envelope] + fatty acid [cell envelope] + H+_p+1 [cell envelope]
   Genes: YALI0E22462g

9. PE phospholipase B
   H2O [cell envelope] + phosphatidylethanolamine [cell envelope] + 0.315709 prot_Q6C5Q6 [cytoplasm] => fatty acid [cell envelope] + 1-acylglycerophosphoethanolamine [cell envelope] + H+_p+1 [cell envelope]
   Genes: YALI0E16060g

10. LPE phospholipase B
   H2O [cell envelope] + 1-acylglycerophosphoethanolamine [cell envelope] + 0.00978312 prot_Q6C5Q6 [cytoplasm] => fatty acid [cell envelope] + sn-glycero-3-phosphoethanolamine [cell envelope] + H+_p+1 [cell envelope]
   Genes: YALI0E16060g

11. LPE phospholipase B
   H2O [cell envelope] + 1-acylglycerophosphoethanolamine [cell envelope] + 0.00884121 prot_Q6C9U9 [cytoplasm] => fatty acid [cell envelope] + sn-glycero-3-phosphoethanolamine [cell envelope] + H+_p+1 [cell envelope]
   Genes: YALI0D08206g

12. LPE phospholipase B
   H2O [cell envelope] + 1-acylglycerophosphoethanolamine [cell envelope] + 0.00857286 prot_B5FVA8 [cytoplasm] => fatty acid [cell envelope] + sn-glycero-3-phosphoethanolamine [cell envelope] + H+_p+1 [cell envelope]
   Genes: YALI0B01771g

13. LPE phospholipase B
   H2O [cell envelope] + 1-acylglycerophosphoethanolamine [cell envelope] + 0.00863066 prot_Q6C4Z3 [cytoplasm] => fatty acid [cell envelope] + sn-glycero-3-phosphoethanolamine [cell envelope] + H+_p+1 [cell envelope]
   Genes: YALI0E22462g

14. PE phospholipase B
   H2O [cell envelope] + phosphatidylethanolamine [cell envelope] + 0.0682324 prot_Q6C9U9 [cytoplasm] => fatty acid [cell envelope] + 1-acylglycerophosphoethanolamine [cell envelope] + H+_p+1 [cell envelope]
   Genes: YALI0D08206g

15. PE phospholipase B
   H2O [cell envelope] + phosphatidylethanolamine [cell envelope] + 1.61152 prot_B5FVA8 [cytoplasm] => fatty acid [cell envelope] + 1-acylglycerophosphoethanolamine [cell envelope] + H+_p+1 [cell envelope]
   Genes: YALI0B01771g

16. PE phospholipase B
   H2O [cell envelope] + phosphatidylethanolamine [cell envelope] + 0.0418064 prot_Q6C4Z3 [cytoplasm] => fatty acid [cell envelope] + 1-acylglycerophosphoethanolamine [cell envelope] + H+_p+1 [cell envelope]
   Genes: YALI0E22462g

17. PS phospholipase B
   H2O [cell envelope] + phosphatidyl-L-serine [cell envelope] + 0.00978312 prot_Q6C5Q6 [cytoplasm] => fatty acid [cell envelope] + 1-acylglycerophosphoserine [cell envelope] + H+_p+1 [cell envelope]
   Genes: YALI0E16060g

18. LPS phospholipase B
   H2O [cell envelope] + 1-acylglycerophosphoserine [cell envelope] + 0.00978312 prot_Q6C5Q6 [cytoplasm] => fatty acid [cell envelope] + sn-glycero-3-phosphoserine [cell envelope] + H+_p+1 [cell envelope]
   Genes: YALI0E16060g

19. LPS phospholipase B
   H2O [cell envelope] + 1-acylglycerophosphoserine [cell envelope] + 0.00884121 prot_Q6C9U9 [cytoplasm] => fatty acid [cell envelope] + sn-glycero-3-phosphoserine [cell envelope] + H+_p+1 [cell envelope]
   Genes: YALI0D08206g

20. LPS phospholipase B
   H2O [cell envelope] + 1-acylglycerophosphoserine [cell envelope] + 0.00857286 prot_B5FVA8 [cytoplasm] => fatty acid [cell envelope] + sn-glycero-3-phosphoserine [cell envelope] + H+_p+1 [cell envelope]
   Genes: YALI0B01771g

21. LPS phospholipase B
   H2O [cell envelope] + 1-acylglycerophosphoserine [cell envelope] + 0.00863066 prot_Q6C4Z3 [cytoplasm] => fatty acid [cell envelope] + sn-glycero-3-phosphoserine [cell envelope] + H+_p+1 [cell envelope]
   Genes: YALI0E22462g

22. PS phospholipase B
   H2O [cell envelope] + phosphatidyl-L-serine [cell envelope] + 0.00884121 prot_Q6C9U9 [cytoplasm] => fatty acid [cell envelope] + 1-acylglycerophosphoserine [cell envelope] + H+_p+1 [cell envelope]
   Genes: YALI0D08206g

23. PS phospholipase B
   H2O [cell envelope] + phosphatidyl-L-serine [cell envelope] + 0.00857286 prot_B5FVA8 [cytoplasm] => fatty acid [cell envelope] + 1-acylglycerophosphoserine [cell envelope] + H+_p+1 [cell envelope]
   Genes: YALI0B01771g

24. PS phospholipase B
   H2O [cell envelope] + phosphatidyl-L-serine [cell envelope] + 0.00863066 prot_Q6C4Z3 [cytoplasm] => fatty acid [cell envelope] + 1-acylglycerophosphoserine [cell envelope] + H+_p+1 [cell envelope]
   Genes: YALI0E22462g

25. LPI phospholipase B
   H2O [cell envelope] + 1-acylglycerophosphoinositol [cell envelope] + 0.00978312 prot_Q6C5Q6 [cytoplasm] => 1-(sn-glycero-3-phospho)-1D-myo-inositol [cell envelope] + fatty acid [cell envelope] + H+_p+1 [cell envelope]
   Genes: YALI0E16060g

26. LPI phospholipase B
   H2O [cell envelope] + 1-acylglycerophosphoinositol [cell envelope] + 0.00884121 prot_Q6C9U9 [cytoplasm] => 1-(sn-glycero-3-phospho)-1D-myo-inositol [cell envelope] + fatty acid [cell envelope] + H+_p+1 [cell envelope]
   Genes: YALI0D08206g

27. LPI phospholipase B
   H2O [cell envelope] + 1-acylglycerophosphoinositol [cell envelope] + 0.00857286 prot_B5FVA8 [cytoplasm] => 1-(sn-glycero-3-phospho)-1D-myo-inositol [cell envelope] + fatty acid [cell envelope] + H+_p+1 [cell envelope]
   Genes: YALI0B01771g

28. LPI phospholipase B
   H2O [cell envelope] + 1-acylglycerophosphoinositol [cell envelope] + 0.00863066 prot_Q6C4Z3 [cytoplasm] => 1-(sn-glycero-3-phospho)-1D-myo-inositol [cell envelope] + fatty acid [cell envelope] + H+_p+1 [cell envelope]
   Genes: YALI0E22462g

29. PC phospholipase D
   H2O [cell envelope] + phosphatidylcholine [cell envelope] + 62.3889 prot_Q6C5D8 [cytoplasm] => choline [cell envelope] + phosphatidate [cell envelope] + H+_p+1 [cell envelope]
   Genes: YALI0E18898g

30. ethanolamine kinase
   ATP + ethanolamine + 0.330698 prot_Q6C5L9 => H+_p+1 + ADP + O-phosphoethanolamine  (cytoplasm)
   Genes: YALI0E16907g

31. choline phosphate cytididyltransferase
   H+_p+1 + choline phosphate + CTP + 0.352586 prot_Q6C8N4 => diphosphate + CDP-choline  (cytoplasm)
   Genes: YALI0D18271g

32. glycerol-3-phosphate dehydrogenase (NAD)
   H+_p+1 + NADH + dihydroxyacetone phosphate + 0.0309537 prot_Q9UVF4 => NAD + glycerol 3-phosphate  (cytoplasm)
   Genes: YALI0B02948g

33. phosphoethanolamine cytidyltransferase
   H+_p+1 + CTP + O-phosphoethanolamine + 0.330887 prot_Q6CCV0 => diphosphate + CDP-ethanolamine  (cytoplasm)
   Genes: YALI0C06303g

34. glycerol-3-phosphate/dihydroxyacetone phosphate acyltransferase
   acyl-CoA [endoplasmic reticulum membrane] + dihydroxyacetone phosphate [endoplasmic reticulum membrane] + 9.29631 prot_Q6CDI7 [cytoplasm] => CoA [endoplasmic reticulum membrane] + acylglycerone phosphate [endoplasmic reticulum membrane]
   Genes: YALI0C00209g

35. glycerol-3-phosphate/dihydroxyacetone phosphate acyltransferase
   acyl-CoA [lipid particle] + dihydroxyacetone phosphate [lipid particle] + 9.29631 prot_Q6CDI7 [cytoplasm] => acylglycerone phosphate [lipid particle] + CoA [lipid particle]
   Genes: YALI0C00209g

36. glycerol-3-phosphate/dihydroxyacetone phosphate acyltransferase
   acyl-CoA [endoplasmic reticulum membrane] + glycerol 3-phosphate [endoplasmic reticulum membrane] + 10.9063 prot_Q6CDI7 [cytoplasm] => CoA [endoplasmic reticulum membrane] + 1-acyl-sn-glycerol 3-phosphate [endoplasmic reticulum membrane]
   Genes: YALI0C00209g

37. glycerophosphodiester phosphodiesterase (glycerophosphocholine)
   H2O + sn-glycero-3-phosphocholine + 37.5752 prot_Q6C3R1 => H+_p+1 + choline + glycerol 3-phosphate  (cytoplasm)
   Genes: YALI0E32791g

38. choline kinase
   ATP + choline + 0.271337 prot_Q6C5L9 => H+_p+1 + ADP + choline phosphate  (cytoplasm)
   Genes: YALI0E16907g

39. phosphatidylserine decarboxylase
   H+_p+1 [Golgi membrane] + phosphatidyl-L-serine [Golgi membrane] + 0.100252 prot_Q6CAE7 [cytoplasm] => CO2 [Golgi membrane] + phosphatidylethanolamine [Golgi membrane]
   Genes: YALI0D03480g

40. phosphatidylserine decarboxylase
   H+_p+1 [vacuolar membrane] + phosphatidyl-L-serine [vacuolar membrane] + 0.100252 prot_Q6CAE7 [cytoplasm] => CO2 [vacuolar membrane] + phosphatidylethanolamine [vacuolar membrane]
   Genes: YALI0D03480g

41. phospholipase D
   H2O [cell envelope] + phosphatidylcholine [cell envelope] + 62.3889 prot_Q6C5D8 [cytoplasm] => choline [cell envelope] + phosphatidate [cell envelope] + H+_p+1 [cell envelope]
   Genes: YALI0E18898g

42. cardiolipin synthase
   phosphatidylglycerol [mitochondrial membrane] + CDP-diacylglycerol [mitochondrial membrane] + 4472.33 prot_Q6C0K8 [cytoplasm] => CMP [mitochondrial membrane] + cardiolipin [mitochondrial membrane] + H+_p+1 [mitochondrial membrane]
   Genes: YALI0F23837g

43. CL phospholipase
   H2O [mitochondrial membrane] + cardiolipin [mitochondrial membrane] + 0.000971456 prot_Q6C8Q4 [cytoplasm] => monolysocardiolipin [mitochondrial membrane] + fatty acid [mitochondrial membrane] + H+_p+1 [mitochondrial membrane]
   Genes: YALI0D17842g

44. MLCL:PC acyltransferase
   monolysocardiolipin [mitochondrial membrane] + phosphatidylcholine [mitochondrial membrane] + 0.86101 prot_Q6CBZ7 [cytoplasm] => cardiolipin [mitochondrial membrane] + 1-acylglycerophosphocholine [mitochondrial membrane]
   Genes: YALI0C14036g

45. MLCL:PC acyltransferase (reversible)
   cardiolipin [mitochondrial membrane] + 1-acylglycerophosphocholine [mitochondrial membrane] + 0.86101 prot_Q6CBZ7 [cytoplasm] => monolysocardiolipin [mitochondrial membrane] + phosphatidylcholine [mitochondrial membrane]
   Genes: YALI0C14036g

46. lysoPC acyltransferase, mitochondrial membrane
   1-acylglycerophosphocholine [mitochondrial membrane] + acyl-CoA [mitochondrial membrane] + 0.833323 prot_standard [cytoplasm] => phosphatidylcholine [mitochondrial membrane] + CoA [mitochondrial membrane]

47. lysophosphatidylcholine acyltransferase
   1-acylglycerophosphocholine [mitochondrial membrane] + acyl-CoA [mitochondrial membrane] + 0.833323 prot_standard [cytoplasm] => phosphatidylcholine [mitochondrial membrane] + CoA [mitochondrial membrane]

48. CDP-diacylglycerol synthase
   CTP [mitochondrial membrane] + H+_p+1 [mitochondrial membrane] + phosphatidate [mitochondrial membrane] + 0.119138 prot_Q6C5X0 [cytoplasm] => CDP-diacylglycerol [mitochondrial membrane] + diphosphate [mitochondrial membrane]
   Genes: YALI0E14443g

49. CDP-diacylglycerol synthase (reversible)
   CDP-diacylglycerol [mitochondrial membrane] + diphosphate [mitochondrial membrane] + 1.56826 prot_Q6C5X0 [cytoplasm] => CTP [mitochondrial membrane] + H+_p+1 [mitochondrial membrane] + phosphatidate [mitochondrial membrane]
   Genes: YALI0E14443g

50. phosphatidylserine decarboxylase
   H+_p+1 [mitochondrial membrane] + phosphatidyl-L-serine [mitochondrial membrane] + 0.0475894 prot_Q6C893 [cytoplasm] => CO2 [mitochondrial membrane] + phosphatidylethanolamine [mitochondrial membrane]
   Genes: YALI0D21604g

51. phosphatidylglycerolphosphate synthase
   glycerol 3-phosphate [mitochondrial membrane] + CDP-diacylglycerol [mitochondrial membrane] + 0.219659 prot_Q6C5Y3 [cytoplasm] => CMP [mitochondrial membrane] + 3-(3-sn-phosphatidyl)-sn-glycerol 1-phosphate [mitochondrial membrane] + H+_p+1 [mitochondrial membrane]
   Genes: YALI0E14102g

52. PGP phosphatase
   H2O [mitochondrial membrane] + 3-(3-sn-phosphatidyl)-sn-glycerol 1-phosphate [mitochondrial membrane] + 0.248299 prot_Q6CH12 [cytoplasm] => phosphate [mitochondrial membrane] + phosphatidylglycerol [mitochondrial membrane]
   Genes: YALI0A14157g

53. PG phospholipase C
   H2O [mitochondrial membrane] + phosphatidylglycerol [mitochondrial membrane] + 0.460503 prot_Q6C2F9 [cytoplasm] => glycerol 3-phosphate [mitochondrial membrane] + diglyceride [mitochondrial membrane] + H+_p+1 [mitochondrial membrane]
   Genes: YALI0F08217g

54. CDP-diacylglycerol synthase
   CTP [endoplasmic reticulum membrane] + H+_p+1 [endoplasmic reticulum membrane] + phosphatidate [endoplasmic reticulum membrane] + 0.119138 prot_Q6C5X0 [cytoplasm] => CDP-diacylglycerol [endoplasmic reticulum membrane] + diphosphate [endoplasmic reticulum membrane]
   Genes: YALI0E14443g

55. CDP-diacylglycerol synthase (reversible)
   CDP-diacylglycerol [endoplasmic reticulum membrane] + diphosphate [endoplasmic reticulum membrane] + 1.56826 prot_Q6C5X0 [cytoplasm] => CTP [endoplasmic reticulum membrane] + H+_p+1 [endoplasmic reticulum membrane] + phosphatidate [endoplasmic reticulum membrane]
   Genes: YALI0E14443g

56. phosphatidylinositol synthase
   myo-inositol [endoplasmic reticulum membrane] + CDP-diacylglycerol [endoplasmic reticulum membrane] + 1.64013 prot_Q6C104 [cytoplasm] => CMP [endoplasmic reticulum membrane] + 1-phosphatidyl-1D-myo-inositol [endoplasmic reticulum membrane] + H+_p+1 [endoplasmic reticulum membrane]
   Genes: YALI0F20328g

57. PS synthase
   L-serine [endoplasmic reticulum membrane] + CDP-diacylglycerol [endoplasmic reticulum membrane] + 0.535436 prot_Q6C9T5 [cytoplasm] => CMP [endoplasmic reticulum membrane] + phosphatidyl-L-serine [endoplasmic reticulum membrane] + H+_p+1 [endoplasmic reticulum membrane]
   Genes: YALI0D08514g

58. choline/ethanolaminephosphotransferase
   CDP-ethanolamine [endoplasmic reticulum membrane] + diglyceride [endoplasmic reticulum membrane] + 0.757758 prot_Q6CCA9 [cytoplasm] => CMP [endoplasmic reticulum membrane] + phosphatidylethanolamine [endoplasmic reticulum membrane] + H+_p+1 [endoplasmic reticulum membrane]
   Genes: YALI0C10989g

59. PE diacylglycerol acyltransferase
   phosphatidylethanolamine [endoplasmic reticulum membrane] + diglyceride [endoplasmic reticulum membrane] + 0.513153 prot_Q6C5M4 [cytoplasm] => triglyceride [endoplasmic reticulum membrane] + 1-acylglycerophosphoethanolamine [endoplasmic reticulum membrane]
   Genes: YALI0E16797g

60. PE diacylglycerol acyltransferase (reversible)
   triglyceride [endoplasmic reticulum membrane] + 1-acylglycerophosphoethanolamine [endoplasmic reticulum membrane] + 5823.15 prot_Q6C5M4 [cytoplasm] => phosphatidylethanolamine [endoplasmic reticulum membrane] + diglyceride [endoplasmic reticulum membrane]
   Genes: YALI0E16797g

61. phosphatidylethanolamine methyltransferase
   S-adenosyl-L-methionine [endoplasmic reticulum membrane] + phosphatidylethanolamine [endoplasmic reticulum membrane] + 0.273862 prot_Q6C6U9 [cytoplasm] => S-adenosyl-L-homocysteine [endoplasmic reticulum membrane] + phosphatidyl-N-methylethanolamine [endoplasmic reticulum membrane] + H+_p+1 [endoplasmic reticulum membrane]
   Genes: YALI0E06061g

62. phospholipid methyltransferase
   S-adenosyl-L-methionine [endoplasmic reticulum membrane] + phosphatidyl-N-methylethanolamine [endoplasmic reticulum membrane] + 0.199837 prot_Q6C649 [cytoplasm] => S-adenosyl-L-homocysteine [endoplasmic reticulum membrane] + phosphatidyl-N,N-dimethylethanolamine [endoplasmic reticulum membrane] + H+_p+1 [endoplasmic reticulum membrane]
   Genes: YALI0E12441g

63. phospholipid methyltransferase
   S-adenosyl-L-methionine [endoplasmic reticulum membrane] + phosphatidyl-N,N-dimethylethanolamine [endoplasmic reticulum membrane] + 0.199837 prot_Q6C649 [cytoplasm] => S-adenosyl-L-homocysteine [endoplasmic reticulum membrane] + phosphatidylcholine [endoplasmic reticulum membrane] + H+_p+1 [endoplasmic reticulum membrane]
   Genes: YALI0E12441g

64. PC phospholipase B
   H2O [endoplasmic reticulum membrane] + phosphatidylcholine [endoplasmic reticulum membrane] + 0.0222437 prot_Q6CF18 [cytoplasm] => 1-acylglycerophosphocholine [endoplasmic reticulum membrane] + fatty acid [endoplasmic reticulum membrane] + H+_p+1 [endoplasmic reticulum membrane]
   Genes: YALI0B11044g

65. LPC phospholipase B
   H2O [endoplasmic reticulum membrane] + 1-acylglycerophosphocholine [endoplasmic reticulum membrane] + 0.0222437 prot_Q6CF18 [cytoplasm] => sn-glycero-3-phosphocholine [endoplasmic reticulum membrane] + fatty acid [endoplasmic reticulum membrane] + H+_p+1 [endoplasmic reticulum membrane]
   Genes: YALI0B11044g

66. cholinephosphotransferase
   CDP-choline [endoplasmic reticulum membrane] + diglyceride [endoplasmic reticulum membrane] + 0.830399 prot_Q6CCA9 [cytoplasm] => CMP [endoplasmic reticulum membrane] + phosphatidylcholine [endoplasmic reticulum membrane] + H+_p+1 [endoplasmic reticulum membrane]
   Genes: YALI0C10989g

67. glycerol-3-phosphate dehydrogenase (fad)
   FAD [mitochondrion] + glycerol 3-phosphate [mitochondrion] + 0.00695607 prot_Q6CEQ0 [cytoplasm] => dihydroxyacetone phosphate [mitochondrion] + FADH2 [mitochondrion]
   Genes: YALI0B13970g

68. glycerol-3-phosphate dehydrogenase (NAD)
   H+_p+1 [mitochondrion] + NADH [mitochondrion] + dihydroxyacetone phosphate [mitochondrion] + 0.0309537 prot_Q9UVF4 [cytoplasm] => NAD [mitochondrion] + glycerol 3-phosphate [mitochondrion]
   Genes: YALI0B02948g

Genes: YALI0F23837g, YALI0A14157g, YALI0E14443g, YALI0D17842g, YALI0C14036g, YALI0E16907g, YALI0D18271g, YALI0C10989g, YALI0E16797g, YALI0B11044g, YALI0E16060g, YALI0D08206g, YALI0B01771g, YALI0E22462g, YALI0F08217g, YALI0E18898g, YALI0B13970g, YALI0B02948g, YALI0C00209g, YALI0E32791g, YALI0E06061g, YALI0E14102g, YALI0F20328g, YALI0D21604g, YALI0D03480g, YALI0D08514g, YALI0C06303g, YALI0E12441g

Subsystem: Glycerophospholipid metabolism